One subsystem of Path2Models BMID000000142437, a genome-scale metabolic model of Chlamydia trachomatis serovar G (strain G/11222): 1 reaction and 2 genes.
The model assigns no subsystems; reactions are grouped by the KEGG pathway of their KEGG reaction, so a group may be only a fragment of its pathway. Arrows are two-way because the pipeline did not curate directions.

reaction | equation | compartment | EC | gene rule | PMID
D-Ribulose-5-phosphate 3-epimerase | D-xylulose 5-phosphate(2-) <=> D-ribulose 5-phosphate(2-) | intracellular | 5.1.3.1 | G11222_00630 or MetaCyc_GJU4_125_MONOMER | -

Genes: G11222_00630, MetaCyc_GJU4_125_MONOMER

Subsystem: Pentose and glucuronate interconversions